# Valine, leucine and isoleucine biosynthesis - Neorhizobium galegae bv. orientalis HAMBI 540
KEGG pathway ngg00290
Organism: Neorhizobium galegae bv. orientalis HAMBI 540 (Prokaryotes > Bacteria > Alphaproteobacteria > Neorhizobium)
Genes are placed on KEGG's reference pathway by orthology. The organism may not use every step.
Class: Metabolism > Amino acid metabolism

Valine/isoleucine biosynthesis, pyruvate => valine / 2-oxobutanoate => isoleucine (module M00019, complete in this genome)
Step 1: Pyruvate => (S)-2-Acetolactate. (S)-2-Acetolactate + CO2 <=> 2 Pyruvate (R00226, EC 2.2.1.6). Catalysed by acetolactate synthase I/II/III large subunit: RG540_PA01010, RG540_PA01880, RG540_CH21220, ilvX (RG540_CH34860), RG540_CH22140; acetolactate synthase I/III small subunit: RG540_CH21210.
Step 2: (S)-2-Acetolactate <=> 3-Hydroxy-3-methyl-2-oxobutanoic acid (R05071, EC 1.1.1.86). Catalysed by ketol-acid reductoisomerase: RG540_CH20990.
Step 3: 3-Hydroxy-3-methyl-2-oxobutanoic acid <=> (R)-2,3-Dihydroxy-3-methylbutanoate. (R)-2,3-Dihydroxy-3-methylbutanoate + NADP+ <=> 3-Hydroxy-3-methyl-2-oxobutanoic acid + NADPH + H+ (R04440, EC 1.1.1.86). Catalysed by ketol-acid reductoisomerase: RG540_CH20990.
* Alternative to steps 2-3: (S)-2-Acetolactate => (R)-2,3-Dihydroxy-3-methylbutanoate. (R)-2,3-Dihydroxy-3-methylbutanoate + NADP+ <=> (S)-2-Acetolactate + NADPH + H+ (R04439, EC 1.1.1.86). Catalysed by ketol-acid reductoisomerase: RG540_CH20990.
Step 4: (R)-2,3-Dihydroxy-3-methylbutanoate => 3-Methyl-2-oxobutanoic acid. (R)-2,3-Dihydroxy-3-methylbutanoate <=> 3-Methyl-2-oxobutanoic acid + H2O (R04441, EC 4.2.1.9). Catalysed by dihydroxy-acid dehydratase: RG540_CH13350.
Step 5: 3-Methyl-2-oxobutanoic acid => L-Valine. L-Valine + 2-Oxoglutarate <=> 3-Methyl-2-oxobutanoic acid + L-Glutamate (R01214, EC 2.6.1.42). Catalysed by branched-chain amino acid aminotransferase: RG540_CH07590.
Step 6: New starting compound: 2-Oxobutanoate => (S)-2-Aceto-2-hydroxybutanoate. Pyruvate + 2-Oxobutanoate <=> (S)-2-Aceto-2-hydroxybutanoate + CO2 (R08648, EC 2.2.1.6). Catalysed by acetolactate synthase I/II/III large subunit: RG540_PA01010, RG540_PA01880, RG540_CH21220, ilvX, RG540_CH22140; acetolactate synthase I/III small subunit: RG540_CH21210.
Step 7: (S)-2-Aceto-2-hydroxybutanoate <=> (R)-3-Hydroxy-3-methyl-2-oxopentanoate (R05069, EC 1.1.1.86). Catalysed by ketol-acid reductoisomerase: RG540_CH20990.
Step 8: (R)-3-Hydroxy-3-methyl-2-oxopentanoate <=> (R)-2,3-Dihydroxy-3-methylpentanoate. (R)-2,3-Dihydroxy-3-methylpentanoate + NADP+ <=> (R)-3-Hydroxy-3-methyl-2-oxopentanoate + NADPH + H+ (R05068, EC 1.1.1.86). Catalysed by ketol-acid reductoisomerase: RG540_CH20990.
Step 9: (R)-2,3-Dihydroxy-3-methylpentanoate => (S)-3-Methyl-2-oxopentanoic acid. (R)-2,3-Dihydroxy-3-methylpentanoate <=> (S)-3-Methyl-2-oxopentanoic acid + H2O (R05070, EC 4.2.1.9). Catalysed by dihydroxy-acid dehydratase: RG540_CH13350.
Step 10: (S)-3-Methyl-2-oxopentanoic acid => L-Isoleucine. L-Isoleucine + 2-Oxoglutarate <=> (S)-3-Methyl-2-oxopentanoic acid + L-Glutamate (R02199, EC 2.6.1.42). Catalysed by branched-chain amino acid aminotransferase: RG540_CH07590.

Leucine biosynthesis, 2-oxoisovalerate => 2-oxoisocaproate (module M00432, complete in this genome)
Step 1: 3-Methyl-2-oxobutanoic acid + Acetyl-CoA => alpha-Isopropylmalate. alpha-Isopropylmalate + CoA <=> Acetyl-CoA + 3-Methyl-2-oxobutanoic acid + H2O (R01213, EC 2.3.3.13). Catalysed by 2-isopropylmalate synthase: RG540_CH25580, RG540_CH10190.
Step 2: alpha-Isopropylmalate <=> (2R,3S)-3-Isopropylmalate. alpha-Isopropylmalate <=> 2-Isopropylmaleate + H2O (R03968, EC 4.2.1.33). Catalysed by 3-isopropylmalate/(R)-2-methylmalate dehydratase large subunit: RG540_CH37550; 3-isopropylmalate/(R)-2-methylmalate dehydratase small subunit: RG540_CH40080. Then: (2R,3S)-3-Isopropylmalate <=> 2-Isopropylmaleate + H2O (R04001, EC 4.2.1.33). Catalysed by 3-isopropylmalate/(R)-2-methylmalate dehydratase large subunit: RG540_CH37550; 3-isopropylmalate/(R)-2-methylmalate dehydratase small subunit: RG540_CH40080.
Step 3: (2R,3S)-3-Isopropylmalate => 4-Methyl-2-oxopentanoate. (2R,3S)-3-Isopropylmalate + NAD+ <=> (2S)-2-Isopropyl-3-oxosuccinate + NADH + H+ (R04426, EC 1.1.1.85). Catalysed by 3-isopropylmalate dehydrogenase: RG540_CH40100. Then: 4-Methyl-2-oxopentanoate + CO2 <=> (2S)-2-Isopropyl-3-oxosuccinate (R01652). Non-enzymatic.

Isoleucine biosynthesis, pyruvate => 2-oxobutanoate (module M00535, partly present)
Step 1: Pyruvate => (R)-2-Methylmalate. Reaction R07399. No gene is listed for this step.
Step 2: (R)-2-Methylmalate => 2-Methylmaleate. (R)-2-Methylmalate <=> 2-Methylmaleate + H2O (R03896, EC 4.2.1.35). Catalysed by 3-isopropylmalate/(R)-2-methylmalate dehydratase large subunit: RG540_CH37550; 3-isopropylmalate/(R)-2-methylmalate dehydratase small subunit: RG540_CH40080.
Step 3: 2-Methylmaleate => D-erythro-3-Methylmalate. 2-Methylmaleate + H2O <=> D-erythro-3-Methylmalate (R03898, EC 4.2.1.35). Catalysed by 3-isopropylmalate/(R)-2-methylmalate dehydratase large subunit: RG540_CH37550; 3-isopropylmalate/(R)-2-methylmalate dehydratase small subunit: RG540_CH40080.
Step 4: D-erythro-3-Methylmalate => 2-Oxobutanoate. 2-Oxobutanoate + CO2 + NADH + H+ <=> D-erythro-3-Methylmalate + NAD+ (R00994, EC 1.1.1.85). Catalysed by 3-isopropylmalate dehydrogenase: RG540_CH40100.

Further reactions
* L-Threonine => 2-Oxobutanoate. L-Threonine <=> 2-Oxobutanoate + Ammonia (R00996, EC 4.3.1.19). Catalysed by threonine dehydratase: RG540_CH45230, RG540_CH26000, RG540_CH14130, RG540_CH38190, eutB (RG540_PA14040).
* L-Leucine <=> 4-Methyl-2-oxopentanoate. L-Leucine + 2-Oxoglutarate <=> 4-Methyl-2-oxopentanoate + L-Glutamate (R01090, EC 2.6.1.42). Catalysed by branched-chain amino acid aminotransferase: RG540_CH07590.

Modules complete in this genome
* Valine/isoleucine biosynthesis, pyruvate => valine / 2-oxobutanoate => isoleucine (M00019)
* Isoleucine biosynthesis, threonine => 2-oxobutanoate => isoleucine (M00570)
* Leucine biosynthesis, 2-oxoisovalerate => 2-oxoisocaproate (M00432)
